# De Novo Triacylglycerol Biosynthesis TG(i-22:0/i-19:0/i-17:0) (SMP0149325)

Organism: Mus musculus
Category: Metabolite Pathway / Metabolic

## Description
A triglyceride (TG, triacylglycerol, TAG, or triacylglyceride) is an ester derived from glycerol and three fatty acids. Triglycerides are the main constituents of body fat in humans and other animals, as well as vegetable fat. They are also present in the blood to enable the bidirectional transference of adipose fat and blood glucose from the liver, and are a major component of human skin oils. (Wikipedia) De novo biosynthesis of triglycerides is also known as the phosphatidic acid pathway, and it is mainly associated with the liver and adipose tissue. All membrane-localized enzymes are coloured dark green in the image. First, dihydroxyacetone phosphate (or glycerone phosphate) from glycolysis is used by the cytosolic enzyme glycerol-3-phosphate dehydrogenase [NAD(+)] to synthesize sn-glycerol 3-phosphate. Second, the mitochondrial outer membrane enzyme glycerol-3-phosphate acyltransferase esterifies an acyl-group to the sn-1 position of sn-glycerol 3-phosphate to form 1-acyl-sn-glycerol 3-phosphate (lysophosphatidic acid or LPA). The next three steps are localized to the endoplasmic reticulum membrane. The enzyme 1-acyl-sn-glycerol-3-phosphate acyltransferase converts LPA into phosphatidic acid (1,2-diacyl-sn-glycerol 3-phosphate) by esterifying an acyl-group to the sn-2 position of the glycerol backbone. Next, magnesium-dependent phosphatidate phosphatase catalyzes the conversion of phosphatidic acid into diacylglycerol. Last, the enzyme diacylglycerol O-acyltransferase synthesizes triacylglycerol from diacylglycerol and a fatty acyl-CoA.

## Proteins
Glycerol-3-phosphate dehydrogenase [NAD(+)], cytoplasmic (Gpd1, P13707); Glycerol-3-phosphate dehydrogenase [NAD(+)], cytoplasmic (Gpd1, Q5DTS5); Glycerol-3-phosphate acyltransferase; 1-acyl-sn-glycerol-3-phosphate acyltransferase

## Genes in the diagram
Gpam, Agpat1, Lpin1, Dgat1

## Metabolites
Coenzyme A; DG(i-22:0/i-19:0/0:0); Dihydroxyacetone phosphate; Glycerol 3-phosphate; Hydrogen Ion; Isodocosanoyl-CoA; Isoheptadecanoyl-CoA; Isononadecanoyl-CoA; LysoPA(i-22:0/0:0); NAD; NADH; PA(i-22:0/i-19:0); Phosphate; TG(i-22:0/i-19:0/i-17:0); Water

## Reactions among these elements
1. Dihydroxyacetone phosphate + NADH => Glycerol 3-phosphate + NAD; catalysed by Glycerol-3-phosphate dehydrogenase [NAD(+)], cytoplasmic (Gpd1)
2. Isodocosanoyl-CoA + Glycerol 3-phosphate => Coenzyme A + LysoPA(i-22:0/0:0); catalysed by Glycerol-3-phosphate acyltransferase (Gpam)
3. LysoPA(i-22:0/0:0) + Isononadecanoyl-CoA => Coenzyme A + PA(i-22:0/i-19:0); catalysed by 1-Acyl-sn-glycerol-3-phosphate acyltransferase
4. PA(i-22:0/i-19:0) + Water => DG(i-22:0/i-19:0/0:0) + Phosphate; catalysed by Phosphatidate phosphatase
5. DG(i-22:0/i-19:0/0:0) + Isoheptadecanoyl-CoA => TG(i-22:0/i-19:0/i-17:0) + Coenzyme A; catalysed by Diacylglycerol O-acyltransferase

## References
PMID 3027100, PMID 3755721, PMID 3015943, PMID 1721057, PMID 16682971, PMID 16141072, PMID 9299423, PMID 14656967, PMID 15367102, PMID 11792863, PMID 11138012, PMID 9789033